De Novo Triacylglycerol Biosynthesis TG(16:1(9Z)/18:3(9Z,12Z,15Z)/22:5(7Z,10Z,13Z,16Z,19Z)) (SMP0074372, PW075388)

Organism: Bos taurus
Category: Metabolic

Summary
A triglyceride (TG, triacylglycerol, TAG, or triacylglyceride) is an ester derived from glycerol and three fatty acids. Triglycerides are the main constituents of body fat in humans and other animals, as well as vegetable fat. They are also present in the blood to enable the bidirectional transference of adipose fat and blood glucose from the liver, and are a major component of human skin oils (Wikipedia). De novo biosynthesis of triglycerides is also known as the phosphatidic acid pathway, and it is mainly associated with the liver and adipose tissue. All membrane-localized enzymes are coloured dark green in the image. First, dihydroxyacetone phosphate (or glycerone phosphate) from glycolysis is used by the cytosolic enzyme glycerol-3-phosphate dehydrogenase [NAD(+)] to synthesize sn-glycerol 3-phosphate. Second, the mitochondrial outer membrane enzyme glycerol-3-phosphate acyltransferase esterifies an acyl-group to the sn-1 position of sn-glycerol 3-phosphate to form 1-acyl-sn-glycerol 3-phosphate (lysophosphatidic acid or LPA). The next three steps are localized to the endoplasmic reticulum membrane. The enzyme 1-acyl-sn-glycerol-3-phosphate acyltransferase converts LPA into phosphatidic acid (1,2-diacyl-sn-glycerol 3-phosphate) by esterifying an acyl-group to the sn-2 position of the glycerol backbone. Next, magnesium-dependent phosphatidate phosphatase catalyzes the conversion of phosphatidic acid into diacylglycerol. Last, the enzyme diacylglycerol O-acyltransferase synthesizes triacylglycerol from diacylglycerol and a fatty acyl-CoA.

Steps
1. NADH + Dihydroxyacetone phosphate + Hydrogen Ion => NAD + Glycerol 3-phosphate; enzyme: Glycerol-3-phosphate dehydrogenase [NAD(+)], cytoplasmic (GPD1)
2. Palmitoleyl-CoA + Glycerol 3-phosphate => Coenzyme A + LPA(16:1(9Z)/0:0); enzyme: Dihydroxyacetone phosphate acyltransferase (GNPAT)
3. Transport: LPA(16:1(9Z)/0:0) [Mitochondrial Outer Membrane] => LPA(16:1(9Z)/0:0) [Endoplasmic Reticulum Membrane]
4. LPA(16:1(9Z)/0:0) + alpha-Linolenoyl-CoA => Coenzyme A + PA(16:1(9Z)/18:3(9Z,12Z,15Z)); enzyme: 1-acyl-sn-glycerol-3-phosphate acyltransferase alpha (AGPAT1)
5. Water + PA(16:1(9Z)/18:3(9Z,12Z,15Z)) => DG(16:1(9Z)/18:3(9Z,12Z,15Z)/0:0) + Phosphate; enzyme: Lipin 1 (LPIN1)
6. Clupanodonoyl-CoA + DG(16:1(9Z)/18:3(9Z,12Z,15Z)/0:0) => Coenzyme A + TG(16:1(9Z)/18:3(9Z,12Z,15Z)/22:5(7Z,10Z,13Z,16Z,19Z)); enzyme: Diacylglycerol O-acyltransferase 1 (DGAT1)

Linked pathways
Glycolysis via Dihydroxyacetone phosphate

Proteins
Glycerol-3-phosphate dehydrogenase [NAD(+)], cytoplasmic (GPD1, Q5EA88); Dihydroxyacetone phosphate acyltransferase (GNPAT, A4IF87); Lipin 1 (LPIN1, E1BPE8); Diacylglycerol O-acyltransferase 1 (DGAT1, Q8MK44); 1-acyl-sn-glycerol-3-phosphate acyltransferase alpha (AGPAT1, Q95JH2)

Metabolites
Clupanodonoyl-CoA; Coenzyme A; DG(16:1(9Z)/18:3(9Z,12Z,15Z)/0:0); Dihydroxyacetone phosphate; Glycerol 3-phosphate; Hydrogen Ion; LPA(16:1(9Z)/0:0); NAD; NADH; PA(16:1(9Z)/18:3(9Z,12Z,15Z)); Palmitoleyl-CoA; Phosphate; TG(16:1(9Z)/18:3(9Z,12Z,15Z)/22:5(7Z,10Z,13Z,16Z,19Z)); Water; alpha-Linolenoyl-CoA